# Cardiolipin Biosynthesis CL(i-14:0/i-13:0/i-18:0/a-13:0) (SMP0062186, PW063138)

Organism: Homo sapiens
Category: Disease

## Reactions
1. NADH + Dihydroxyacetone phosphate + Hydrogen Ion => NAD + Glycerol 3-phosphate; catalysed by Glycerol-3-phosphate dehydrogenase [NAD(+)], cytoplasmic (GPD1)
2. Isotetradecanoyl-CoA + Glycerol 3-phosphate => Coenzyme A + LPA(i-14:0/0:0); catalysed by Glycerol-3-phosphate acyltransferase 1, mitochondrial (GPAM)
3. LPA(i-14:0/0:0) + Isotridecanoyl-CoA => PA(i-14:0/i-13:0) + Coenzyme A; catalysed by 1-acyl-sn-glycerol-3-phosphate acyltransferase epsilon (AGPAT5)
4. PA(i-14:0/i-13:0) + Cytidine triphosphate => CDP-DG(i-14:0/i-13:0) + Pyrophosphate; catalysed by Phosphatidate cytidylyltransferase 2 (CDS2); EC 2.7.7.41
5. CDP-DG(i-14:0/i-13:0) + Glycerol 3-phosphate => Cytidine monophosphate + PGP(i-14:0/i-13:0); catalysed by CDP-diacylglycerol--glycerol-3-phosphate 3-phosphatidyltransferase, mitochondrial (PGS1); EC 2.7.8.5
6. Water + PGP(i-14:0/i-13:0) => PG(i-14:0/i-13:0) + Phosphate; catalysed by Phosphatidylglycerophosphatase and protein-tyrosine phosphatase 1 (PTPMT1)
7. CDP-DG(i-18:0/a-13:0) + PG(i-14:0/i-13:0) => Cytidine monophosphate + CL(i-14:0/i-13:0/i-18:0/a-13:0); catalysed by Cardiolipin synthase (CRLS1)

## Linked pathways
Glycolysis via Dihydroxyacetone phosphate

## Proteins
Phosphatidate cytidylyltransferase 2 (CDS2, O95674); Cardiolipin synthase (CRLS1, Q9UJA2); CDP-diacylglycerol--glycerol-3-phosphate 3-phosphatidyltransferase, mitochondrial (PGS1, Q32NB8); Glycerol-3-phosphate acyltransferase 1, mitochondrial (GPAM, Q9HCL2); Glycerol-3-phosphate dehydrogenase [NAD(+)], cytoplasmic (GPD1, P21695); Phosphatidylglycerophosphatase and protein-tyrosine phosphatase 1 (PTPMT1, Q8WUK0); 1-acyl-sn-glycerol-3-phosphate acyltransferase epsilon (AGPAT5, Q9NUQ2)

## Metabolites
CDP-DG(i-14:0/i-13:0); CDP-DG(i-18:0/a-13:0); CL(i-14:0/i-13:0/i-18:0/a-13:0); Coenzyme A; Cytidine monophosphate; Cytidine triphosphate; Dihydroxyacetone phosphate; Glycerol 3-phosphate; Hydrogen Ion; Isotetradecanoyl-CoA; Isotridecanoyl-CoA; LPA(i-14:0/0:0); NAD; NADH; PA(i-14:0/i-13:0); PG(i-14:0/i-13:0); PGP(i-14:0/i-13:0); Phosphate; Pyrophosphate; Water

## Summary
Cardiolipin (CL) is an important component of the inner mitochondrial membrane where it constitutes about 20% of the total lipid composition. It is essential for the optimal function of numerous enzymes that are involved in mitochondrial energy metabolism. (Wikipedia) Cardiolipin biosynthesis occurs mainly in the mitochondria, but there also exists an alternative synthesis route for CDP-diacylglycerol that takes place in the endoplasmic reticulum. This second route may supplement this pathway. All membrane-localized enzymes are coloured dark green in the image. First, dihydroxyacetone phosphate (or glycerone phosphate) from glycolysis is used by the cytosolic enzyme glycerol-3-phosphate dehydrogenase [NAD(+)] to synthesize sn-glycerol 3-phosphate. Second, the mitochondrial outer membrane enzyme glycerol-3-phosphate acyltransferase esterifies an acyl-group to the sn-1 position of sn-glycerol 3-phosphate to form 1-acyl-sn-glycerol 3-phosphate (lysophosphatidic acid or LPA). Third, the enzyme 1-acyl-sn-glycerol-3-phosphate acyltransferase converts LPA into phosphatidic acid (PA or 1,2-diacyl-sn-glycerol 3-phosphate) by esterifying an acyl-group to the sn-2 position of the glycerol backbone. PA is then transferred to the inner mitochondrial membrane to continue cardiolipin synthesis. Fourth, magnesium-dependent phosphatidate cytidylyltransferase catalyzes the conversion of PA into CDP-diacylglycerol. Fifth, CDP-diacylglycerol--glycerol-3-phosphate 3-phosphatidyltransferase synthesizes phosphatidylglycerophosphate (PGP). Sixth, phosphatidylglycerophosphatase and protein-tyrosine phosphatase dephosphorylates PGP to form phosphatidylglycerol (PG). Last, cardiolipin synthase catalyzes the synthesis of cardiolipin by transferring a phosphatidyl group from a second CDP-diacylglycerol to PG. It requires a divalent metal cation cofactor. Newly synthesized cardiolipins undergo remodeling, a process carried out by the enzyme tafazzin. A mutated tafazzin gene disrupts this post-synthetic remodeling and causes Barth syndrome (BTHS), an X-linked human disease (PMID: 16973164). BTHS patients seem to lack acyl specificity and consequently, many potential cardiolipin species can exist (PMID: 16226238).

## References
PMID 16678169, PMID 21173190, PMID 22409430, PMID 18238778, PMID 16460752, PMID 24549054, PMID 7772607, PMID 14702039, PMID 17974005